Lysine biosynthesis in an organism or community that the file does not name
Subsystem of SR_RA (itsamit/BovineGut), a genome-scale metabolic model of an organism or community that the file does not name. It holds 18 reactions and 9 genes.
The model file names no subsystems; reactions are grouped by the subsystem or pathway that their identifiers have in BiGG, VMH, KEGG or MetaCyc, so a group may be only a fragment of its pathway.

1. N6-Acetyl-LL-2,6-diaminoheptanedioate amidohydrolase (rxn01972_c0sr), EC 3.5.1.47
   N-acetyl-LL-2,6-diaminopimelate + H2O <=> Acetate + LL-2,6-Diaminopimelate  (c0sr)
   Genes: fig|6666666.1104745.peg.1316

2. LL-2,6-Diaminoheptanedioate 2-epimerase (rxn01974_c0sr), EC 5.1.1.7
   LL-2,6-Diaminopimelate <=> meso-2,6-Diaminopimelate  (c0sr)
   Genes: fig|6666666.1104745.peg.635

3. meso-2,6-diaminoheptanedioate:NADP+ oxidoreductase (deaminating) (rxn01991_c0sr), EC 1.4.1.16
   H2O + NADP + meso-2,6-Diaminopimelate <=> NADPH + NH3 + H+ + L-2-Amino-6-oxopimelate  (c0sr)
   Genes: fig|6666666.1104745.peg.2056

4. meso 2 6 diaminoheptanedioate carboxy lyase L lysine forming (rxn00313_c0sr), EC 4.1.1.20
   H+ + meso-2,6-Diaminopimelate <=> CO2 + L-Lysine  (c0sr)
   Genes: fig|6666666.1104745.peg.2110

5. UDP N acetylmuramoyl L alanyl D glutamate L meso 2 6 diaminoheptanedioate gamma ligase ADP forming (rxn02011_c0sr), EC 6.3.2.13
   ATP + UDP-N-acetylmuramoyl-L-alanyl-D-glutamate + meso-2,6-Diaminopimelate => ADP + UDP-N-acetylmuramoyl-L-alanyl-D-gamma-glutamyl-meso-2-6-diaminopimelate + Phosphate + H+  (c0sr)
   Genes: unknown gene

6. UDP N acetylmuramoyl L alanyl D glutamyl meso 2 6 diaminoheptanedioate D alanyl D alanine ligaseADP forming (rxn03164_c0sr), EC 6.3.2.10, 6.3.2.15
   UDP-N-acetylmuramoyl-L-alanyl-D-gamma-glutamyl-meso-2-6-diaminopimelate + Ala-Ala + ATP => Phosphate + H+ + UDP-N-acetylmuramoyl-L-alanyl-D-glutamyl-6-carboxy-L-lysyl-D-alanyl- D-alanine + ADP  (c0sr)
   Genes: unknown gene

7. LL-2,6-diaminoheptanedioate:2-oxoglutarate aminotransferase (rxn07441_c0sr), EC 2.6.1.83
   2-Oxoglutarate + LL-2,6-Diaminopimelate <=> H2O + L-Glutamate + H+ + tetrahydrodipicolinate  (c0sr)
   Genes: fig|6666666.1104745.peg.993

8. rxn03012 (rxn03012_c0sr), EC 3.5.99.-
   tetrahydrodipicolinate + H2O + H+ => L-2-Amino-6-oxopimelate  (c0sr)
   Genes: unknown gene

9. 2,3,4,5-tetrahydrodipicolinate:NAD+ 4-oxidoreductase (rxn39451_c0sr), EC 1.17.1.8
   H2O + NAD + tetrahydrodipicolinate <=> NADH + H+ + (2S,4S)-4-Hydroxy-2,3,4,5-tetrahydrodipicolinate  (c0sr)

10. L-aspartate-4-semialdehyde hydro-lyase [adding pyruvate and cyclizing; (2S,4S)-4-hydroxy-2,3,4,5-tetrahydrodipicolinate-forming] (rxn40037_c0sr), EC 4.3.3.7
   Pyruvate + L-Aspartate4-semialdehyde <=> (2S,4S)-4-Hydroxy-2,3,4,5-tetrahydrodipicolinate + H2O + H+  (c0sr)

11. meso-2,6-diaminoheptanedioate:NADP+ oxidoreductase (deaminating) (rxn01991_c0ra), EC 1.4.1.16
   meso-2,6-Diaminopimelate + H2O + NADP <=> NADPH + NH3 + H+ + L-2-Amino-6-oxopimelate  (c0ra)
   Genes: fig|6666666.1104744.peg.1416

12. rxn03012 (rxn03012_c0ra), EC 3.5.99.-
   L-2-Amino-6-oxopimelate <=> tetrahydrodipicolinate + H2O + H+  (c0ra)
   Genes: unknown gene

13. 2,3,4,5-tetrahydrodipicolinate:NAD+ 4-oxidoreductase (rxn39451_c0ra), EC 1.17.1.8
   H2O + NAD + tetrahydrodipicolinate <=> (2S,4S)-4-Hydroxy-2,3,4,5-tetrahydrodipicolinate + NADH + H+  (c0ra)

14. L-aspartate-4-semialdehyde hydro-lyase [adding pyruvate and cyclizing; (2S,4S)-4-hydroxy-2,3,4,5-tetrahydrodipicolinate-forming] (rxn40037_c0ra), EC 4.3.3.7
   Pyruvate + L-Aspartate4-semialdehyde <=> H2O + H+ + (2S,4S)-4-Hydroxy-2,3,4,5-tetrahydrodipicolinate  (c0ra)

15. meso 2 6 diaminoheptanedioate carboxy lyase L lysine forming (rxn00313_c0ra), EC 4.1.1.20
   H+ + meso-2,6-Diaminopimelate => CO2 + L-Lysine  (c0ra)
   Genes: fig|6666666.1104744.peg.1133 or fig|6666666.1104744.peg.4278

16. LL-2,6-diaminoheptanedioate:2-oxoglutarate aminotransferase (rxn07441_c0ra), EC 2.6.1.83
   LL-2,6-Diaminopimelate + 2-Oxoglutarate => H2O + L-Glutamate + H+ + tetrahydrodipicolinate  (c0ra)
   Genes: fig|6666666.1104744.peg.1626

17. UDP N acetylmuramoyl L alanyl D glutamate L meso 2 6 diaminoheptanedioate gamma ligase ADP forming (rxn02011_c0ra), EC 6.3.2.13
   ATP + UDP-N-acetylmuramoyl-L-alanyl-D-glutamate + meso-2,6-Diaminopimelate => ADP + UDP-N-acetylmuramoyl-L-alanyl-D-gamma-glutamyl-meso-2-6-diaminopimelate + H+ + Phosphate  (c0ra)
   Genes: unknown gene

18. UDP N acetylmuramoyl L alanyl D glutamyl meso 2 6 diaminoheptanedioate D alanyl D alanine ligaseADP forming (rxn03164_c0ra), EC 6.3.2.10, 6.3.2.15
   UDP-N-acetylmuramoyl-L-alanyl-D-gamma-glutamyl-meso-2-6-diaminopimelate + ATP + Ala-Ala => ADP + UDP-N-acetylmuramoyl-L-alanyl-D-glutamyl-6-carboxy-L-lysyl-D-alanyl- D-alanine + H+ + Phosphate  (c0ra)
   Genes: unknown gene